One subsystem of 2702.334 (emmamglass/bacterialvaginosis_interactions), a genome-scale metabolic model of Gardnerella vaginalis: 3 reactions and 3 genes.
The model file names no subsystems; reactions are grouped by the subsystem or pathway that their identifiers have in BiGG, VMH, KEGG or MetaCyc, so a group may be only a fragment of its pathway.
Gene identifiers with a prefix, such as gva:HMPREF0424_1311, appear to be sequence matches in KEGG and can belong to other species.

1. Valine--Pyruvate Aminotransferase, EC 2.6.1.66
   Pyruvate + L-Valine <-> L-Alanine + 3-Methyl-2-oxobutanoate  (cytosol)
   Genes: gva:HMPREF0424_1311 or gva:HMPREF0424_0819

2. Acetolactate Synthase, EC 2.2.1.6
   Pyruvate + H+ + 2-Oxobutyrate <-> CO2 + 2-Aceto-2-hydroxybutanoate  (cytosol)
   Genes: gva:HMPREF0424_1043

3. (S)-2-acetolactate pyruvate-lyase (carboxylating), EC 2.2.1.6, 4.1.3.18
   2 Pyruvate + H+ -> CO2 + (2S)-2-hydroxy-2-methyl-3-oxobutanoate  (cytosol)
   Genes: gva:HMPREF0424_1043

Genes: gva:HMPREF0424_1311, gva:HMPREF0424_0819, gva:HMPREF0424_1043

Subsystem: Valine, leucine and isoleucine biosynthesis